EMBL GEMs Arthrobacter crystallopoietes BAB 32: Fatty acid synthesis
Organism: Arthrobacter crystallopoietes BAB 32
3 reactions and 2 genes.
The model file names no subsystems; reactions are grouped by the subsystem or pathway that their identifiers have in BiGG, VMH, KEGG or MetaCyc, so a group may be only a fragment of its pathway.

1. B-ketoacyl synthetase (octadecanoate) (KAS13), EC 2.3.1.41
   Acetyl-CoA + 23 H+ + 8 Malonyl-CoA + 16 Nicotinamide adenine dinucleotide phosphate - reduced → 8 CO2 + 9 Coenzyme A + 7 H2O + 16 Nicotinamide adenine dinucleotide phosphate + Octadecanoate (n-C18:0)  (cytosol)
   Genes: WP_005266829.1 and WP_005268303.1

2. B-ketoacyl synthetase (n-C18:1) (KAS17)
   Acetyl-CoA + 22 H+ + 8 Malonyl-CoA + 15 Nicotinamide adenine dinucleotide phosphate - reduced → 8 CO2 + 9 Coenzyme A + 7 H2O + 15 Nicotinamide adenine dinucleotide phosphate + Octadecenoate (n-C18:1)  (cytosol)
   Genes: WP_005266829.1 and WP_005268303.1

3. B-ketoacyl synthetase (n-C16:1) (KAS7)
   Acetyl-CoA + 19 H+ + 7 Malonyl-CoA + 13 Nicotinamide adenine dinucleotide phosphate - reduced → 7 CO2 + 8 Coenzyme A + 6 H2O + Hexadecenoate (n-C16:1) + 13 Nicotinamide adenine dinucleotide phosphate  (cytosol)
   Genes: WP_005266829.1 and WP_005268303.1